Lreu_LR13 (Lactobacillus_reuteri_MM41A_GEM): Transport, extracellular
Organism: Limosilactobacillus reuteri
40 reactions and 24 genes.
The model file names no subsystems; reactions are grouped by the subsystem or pathway that their identifiers have in BiGG, VMH, KEGG or MetaCyc, so a group may be only a fragment of its pathway.

reaction | equation | compartment | EC | gene rule | PMID
2 Methylbutanal transport  extracellular | 2 methylbutyraldehyde [cytosol] <=> 2 methylbutyraldehyde [extracellular space] | several | - | - | -
4 aminobutyrate reversible transport in via proton symport | 4-Aminobutanoate [extracellular space] + H+ [extracellular space] <=> 4-Aminobutanoate [cytosol] + H+ [cytosol] | several | - | - | -
Acetaldehyde reversible transport | Acetaldehyde [extracellular space] <=> Acetaldehyde [cytosol] | several | - | - | -
N-acetyl-D-mannosamine transport via PTS | N-Acetyl-D-mannosamine [extracellular space] + Phosphoenolpyruvate [cytosol] => N-Acetyl-D-mannosamine 6-phosphate [cytosol] + Pyruvate [cytosol] | several | - | - | -
Pyruvate transport in via proton symport | H+ [extracellular space] + Pyruvate [extracellular space] <=> H+ [cytosol] + Pyruvate [cytosol] | several | - | - | -
Acetate reversible transport via proton symport | Acetate [extracellular space] + H+ [extracellular space] <=> Acetate [cytosol] + H+ [cytosol] | several | - | - | -
adenine transport via proton symport reversible | Adenine [default] + H+ [extracellular space] <=> Adenine [cytosol] + H+ [cytosol] | several | - | DKZ24_10990 | -
2 oxoglutarate reversible transport via symport | 2-Oxoglutarate [extracellular space] + H+ [extracellular space] <=> 2-Oxoglutarate [cytosol] + H+ [cytosol] | several | - | - | -
L alanine reversible transport via proton symport | L-Alanine [extracellular space] + H+ [extracellular space] <=> L-Alanine [cytosol] + H+ [cytosol] | several | - | DKZ24_08855 or LLMG_RS01930_missing | -
L arabinoase extracellular transport | L-Arabinose [default] <=> L-Arabinose [cytosol] | several | - | DKZ24_09050 | -
L-arginine transport in via proton symport | L-Arginine [extracellular space] + H+ [extracellular space] => L-Arginine [cytosol] + H+ [cytosol] | several | - | DKZ24_07280 | -
choline transport via proton symport, reversible | Choline [extracellular space] + H+ [extracellular space] <=> Choline [cytosol] + H+ [cytosol] | several | - | DKZ24_11065 | -
Citrate reversible transport via symport | Citrate [extracellular space] + H+ [extracellular space] => Citrate [cytosol] + H+ [cytosol] | several | - | - | - Closed in the default model.
CO2 transporter via diffusion | CO2 [extracellular space] <=> CO2 [cytosol] | several | - | - | -
cytosine transport inout via proton symporter | Cytosine [default] + H+ [extracellular space] <=> Cytosine [cytosol] + H+ [cytosol] | several | - | DKZ24_10990 | -
L cysteine reversible transport via proton symport | L-Cysteine [extracellular space] + H+ [extracellular space] => L-Cysteine [cytosol] + H+ [cytosol] | several | - | - | -
Cobalt transport via ABC system | ATP [cytosol] + Co2+ [extracellular space] + H2O [cytosol] => ADP [cytosol] + Co2+ [cytosol] + H+ [cytosol] + Phosphate [cytosol] | several | - | DKZ24_03145 or DKZ24_03135 or DKZ24_01185 or DKZ24_01190 or DKZ24_03140 or DKZ24_01195 | -
Ethanol reversible transport | Ethanol [extracellular space] <=> Ethanol [cytosol] | several | - | - | -
L fucose transport via proton symport | L-Fucose [default] + H+ [extracellular space] <=> L-Fucose [default] + H+ [cytosol] | several | - | DKZ24_08595 | -
Glycoaldehydye reversible transport | Glycolaldehyde [extracellular space] <=> Glycolaldehyde [cytosol] | several | - | - | -
Glycerol transport via channel | Glycerol [extracellular space] => Glycerol [cytosol] | several | - | LLMG_RS04450_missing or DKZ24_06465 or LLMG_RS11665_missing | -
Glycine reversible transport via proton symport | Glycine [extracellular space] + H+ [extracellular space] <=> Glycine [cytosol] + H+ [cytosol] | several | - | DKZ24_08855 or LLMG_RS01930_missing | -
Guanine reversible transport via proton symport | Guanine [extracellular space] + H+ [extracellular space] => Guanine [cytosol] + H+ [cytosol] | several | - | DKZ24_10990 or DKZ24_12050 | -
H2O transport via diffusion | H2O [extracellular space] <=> H2O [cytosol] | several | - | - | -
Hypoxanthine reversible transport via proton symport | H+ [extracellular space] + Hypoxanthine [extracellular space] => H+ [cytosol] + Hypoxanthine [cytosol] | several | - | DKZ24_12050 | -
lactose transport in/out via proton symport | H+ [extracellular space] + Lactose [extracellular space] <=> H+ [cytosol] + Lactose [cytosol] | several | - | DKZ24_11345 or DKZ24_06555 | -
L lysine reversible transport via proton symport | H+ [extracellular space] + L-Lysine [extracellular space] <=> H+ [cytosol] + L-Lysine [cytosol] | several | - | DKZ24_06000 or LLMG_RS01980_missing | -
L lactate reversible transport via proton symport | H+ [extracellular space] + L-Lactate [extracellular space] <=> H+ [cytosol] + L-Lactate [cytosol] | several | - | - | -
maltose transport in via proton symport | H+ [extracellular space] + Maltose [default] => H+ [cytosol] + Maltose [cytosol] | several | - | DKZ24_10525 | -
melibiose transport in via symport | H+ [extracellular space] + Melibiose [default] => H+ [cytosol] + Melibiose [default] | several | - | DKZ24_06555 | -
L methionine reversible transport via proton symport | H+ [extracellular space] + L-Methionine [extracellular space] => H+ [cytosol] + L-Methionine [cytosol] | several | - | - | -
Nicotinic acid transport | Nicotinate [extracellular space] => Nicotinate [cytosol] | several | - | - | -
Ammonia reversible transport | Ammonium [extracellular space] <=> Ammonium [cytosol] | several | - | DKZ24_01385 | -
NMN permease | NMN [extracellular space] => NMN [cytosol] | several | - | LLMG_RS08645_missing | -
O2 transport  diffusion | O2 [extracellular space] => O2 [cytosol] | several | - | - | - Closed in the default model.
Orotic acid transport inout via proton symporter | H+ [extracellular space] + Orotate [extracellular space] <=> H+ [cytosol] + Orotate [cytosol] | several | - | - | -
Phenylacetaldehyde transport  extracellular | Phenylacetaldehyde [cytosol] <=> Phenylacetaldehyde [extracellular space] | several | - | - | -
Pantothenate reversible transport via proton symport | H+ [extracellular space] + (R)-Pantothenate [extracellular space] <=> H+ [cytosol] + (R)-Pantothenate [cytosol] | several | - | - | -
Ribose transport in via proton symporter | H+ [extracellular space] + D-Ribose [extracellular space] => H+ [cytosol] + D-Ribose [cytosol] | several | - | - | -
Succinate transport via proton symport | H+ [extracellular space] + Succinate [extracellular space] <=> H+ [cytosol] + Succinate [cytosol] | several | - | - | -